One subsystem of FuL2_transposed_filled_constrained (YahyaFarooqi/AntiGEM), a genome-scale metabolic model of Bacillus subtilis subsp. subtilis str. 168: 9 reactions and 13 genes.
The model file names no subsystems; reactions are grouped by the subsystem or pathway that their identifiers have in BiGG, VMH, KEGG or MetaCyc, so a group may be only a fragment of its pathway.

1. Lipoteichoic acid synthesis  n24   linked  glucose substituted
   2400 CDPglycerol + Diglucosyl 1 2 diacylglycerol + 2400 UDPglucose => 2400 CMP + 4800 H+ + Lipoteichoic acid n24 linked glucose substituted + 2400 UDP  (cytosol)
   MetaNetX MNXR143188

2. Lipoteichoic acid synthesis  n24   linked  N acetylglucosamine substituted
   2400 CDPglycerol + Diglucosyl 1 2 diacylglycerol + 2400 UDP-N-acetyl-D-glucosamine => 2400 CMP + 4800 H+ + Lipoteichoic acid n24 linked N acetyl D glucosamine + 2400 UDP  (cytosol)
   MetaNetX MNXR101086

3. Lipoteichoic acid synthesis  n24   linked  unsubstituted
   2400 CDPglycerol + Diglucosyl 1 2 diacylglycerol => 2400 CMP + 2400 H+ + Lipoteichoic acid n24 linked unsubstituted  (cytosol)
   MetaNetX MNXR101088

4. Lipoteichoic acid synthesis  n24   unliked  D alanine substituted
   2400 D-Alanine + 2400 ATP + 2400 CDPglycerol + Diglucosyl 1 2 diacylglycerol + 2400 H2O => 2400 AMP + 2400 CMP + 4800 H+ + Lipoteichoic acid n24 linked D alanine substituted + 2400 Diphosphate  (cytosol)
   Genes: dltA [BSU38500] and dltB [BSU38510] and dltC [BSU38520] and dltD [BSU38530]
   MetaNetX MNXR101087

5. Peptidoglycan subunit synthesis
   Undecaprenyl-diphospho-N-acetylmuramoyl-(N-acetylglucosamine)-L-ala-D-glu-meso-2,6-diaminopimeloyl-D-ala-D-ala => H+ + Peptidoglycan subunit of Bacillus subtilis + Undecaprenyl diphosphate  (cytosol)
   MetaNetX MNXR143307

6. Glycerol teichoic acid  n45   unlinked  unsubstituted
   45 CDPglycerol + UDP-N-acetyl-D-glucosamine + UDP-N-acetyl-D-mannosamine => 45 CMP + Glycerol teichoic acid n45 unlinked unsubstituted + 46 H+ + UDP + UMP  (cytosol)
   Genes: tagA [BSU35750] and tagB [BSU35760] and tagF [BSU35720] and tagG [BSU35710] and tagH [BSU35700] and tagO [BSU35530]
   MetaNetX MNXR143403

7. Minor teichoic acid synthesis  n30
   30 H2O + 30 UDP N acetyl D galactosamine + 30 UDPglucose => 60 H+ + Minor teichoic acid acetylgalactosamine glucose phosphate n30 + 30 UDP + 30 UMP  (cytosol)
   Genes: ggaA [BSU35690] and ggaB [BSU35680]
   MetaNetX MNXR143409

8. Glycerol teichoic acid  n45   unlinked  D ala substituted
   45 D-Alanine + 45 ATP + 45 CDPglycerol + 45 H2O + UDP-N-acetyl-D-glucosamine + UDP-N-acetyl-D-mannosamine => 45 AMP + 45 CMP + Glycerol teichoic acid n45 unlinked D ala substituted + 91 H+ + 45 Diphosphate + UDP + UMP  (cytosol)
   Genes: dltA [BSU38500] and dltB [BSU38510] and dltC [BSU38520] and dltD [BSU38530] and tagA [BSU35750] and tagB [BSU35760] and tagF [BSU35720] and tagG [BSU35710] and tagH [BSU35700] and tagO [BSU35530]
   MetaNetX MNXR143405

9. Glycerol teichoic acid  n45   unlinked  glucose substituted
   45 CDPglycerol + H2O + UDP-N-acetyl-D-glucosamine + UDP-N-acetyl-D-mannosamine + 45 UDPglucose => 45 CMP + Glycerol teichoic acid n45 unlinked glucose substituted + 91 H+ + 46 UDP + UMP  (cytosol)
   Genes: tagA [BSU35750] and tagB [BSU35760] and tagE [BSU35730] and tagF [BSU35720] and tagG [BSU35710] and tagH [BSU35700] and tagO [BSU35530]
   MetaNetX MNXR143407

Genes: dltA, dltB, dltC, dltD, tagA, tagB, tagF, tagG, tagH, tagO, ggaA, ggaB, tagE

Subsystem: Cell wall